C_perfringens_S107 (behzadk/ParaGEM), a genome-scale metabolic model of an organism or community that the file does not name: subsystems with one or two reactions
The model file names no subsystems; reactions are grouped by the subsystem or pathway that their identifiers have in BiGG, VMH, KEGG or MetaCyc, so a group may be only a fragment of its pathway.

PHAs Metabolism
1. 3 Hydroxyacyl ACPCoA Transacylase (3HAACOAT140)
   (R)-3-Hydroxytetradecanoyl-[acyl-carrier protein] + CoA <=> Acyl carrier protein + (R)-3-hydroxytetradecanoyl-coa  (cytosol)
2. 3R  3 Hydroxyacyl CoANADP oxidoreductase (RHACOAR140), EC 1.1.1.36
   3-Oxotetradecanoyl-CoA + H+ + NADPH <=> NADP+ + (R)-3-hydroxytetradecanoyl-coa  (cytosol)
   Genes: ABG82457_1

Aromatic Compounds Degradation, B Ketoadipate pathway
1. 3-oxoadipate CoA-transferase (3OADPCOAT), EC 2.8.3.6
   Succinyl-CoA + 3-Oxoadipate => 3-Oxoadipyl-CoA + Succinate  (cytosol)

Benzoate degradation
1. 3-oxoadipyl-CoA thiolase (3OXCOAT), EC 2.3.1.174
   CoA + 3-Oxoadipyl-CoA => Acetyl-CoA + Succinyl-CoA  (cytosol)
   Genes: ABG83108_1

Vitamins & Cofactor Biosynthesis
1. [acyl-carrier-protein] phosphodiesterase (ACPpds), EC 3.1.4.14
   Acyl carrier protein + H2O => Apoprotein + H+ + Pantetheine 4'-phosphate  (cytosol)
   Genes: ABG82376_1

Vitamins and Cofactor Biosynthesis
1. Acyl Carrier Protein Synthase (ACPS), EC 3.6.1.-
   CoA + H2O => 2 H+ + Pantetheine 4'-phosphate + Adenosine 3',5'-bisphosphate  (cytosol)
   Genes: ABG82847_1

Pyruvate Met
1. Acylphosphatase (2) (ACYP_2), EC 3.6.1.7
   Acetyl phosphate + H2O => Acetate + H+ + Phosphate  (cytosol)
   Genes: ABG84315_1

Coenzymes and prosthetic groups
1. 4 amino 5 hydroxymethyl 2 methylpyrimidine synthetase (AHMMPS_1)
   5-amino-1-(5-phospho-D-ribosyl)imidazole + H2O => 4-Amino-5-hydroxymethyl-2-methylpyrimidine + Glycolaldehyde + 0.5 O2 + Phosphate  (cytosol)

IMP Biosynthesis
1. Phosphoribosylaminoimidazole carboxylase (AIRCr), EC 4.1.1.21
   5-amino-1-(5-phospho-D-ribosyl)imidazole + CO2 <=> 5-amino-1-(5-phospho-D-ribosyl)imidazole-4-carboxylate + H+  (cytosol)
   Genes: ABG82618_1

1 2 Propanediol Catabolism
1. Alcohol dehydrogenase Propanal (ALCD3ir), EC 1.1.1.202
   H+ + NADH + Propanal <=> NAD+ + 1-Propanol  (cytosol)
   Genes: ABG83967_1

ATP-driven transport
1. L-arginine transport via ABC system (ARGabc), EC 3.6.3.21
   ATP [cytosol] + H2O [cytosol] + L-Arginine [extracellular space] => ADP [cytosol] + L-Arginine [cytosol] + H+ [cytosol] + Phosphate [cytosol]
   Genes: ABG82827_1 and ABG83908_1 and ABG84565_1

ARG transport
1. Arginine/ornithine antiporter (ARGORNt7)
   Ornithine [cytosol] + L-Arginine [extracellular space] <=> L-Arginine [cytosol] + Ornithine [extracellular space]
   Genes: ABG83089_1 or ABG83796_1

Alanine, aspartate and glutamate metabolism
1. Aspartate 4-decarboxylase (ASP4DC), EC 4.1.1.12
   L-Aspartate + H+ => L-Alanine + CO2  (cytosol)
   Genes: ABG83061_1
2. Serine-pyruvate aminotransferase (SPTc), EC 2.6.1.51
   Pyruvate + L-Serine <=> L-Alanine + Hydroxypyruvate  (cytosol)
   Genes: ABG84737_1

Alternate Carbon and Nitrogen source, Amines and Polyamines Metabolism
1. Betaine-aldehyde dehydrogenase (BETALDHy), EC 1.2.1.8
   Betaine aldehyde + H2O + NADP+ => Glycine betaine + 2 H+ + NADPH  (cytosol)
2. CHOLINE-SULFATASE-RXN (CHOLSH), EC 3.1.6.6
   H2O + Choline sulfate => Choline + H+ + Sulfate  (cytosol)
   Genes: ABG83206_1

Cellulose Metabolism
1. Celluase (CELASE2)
   2 H2O + Cellulose (n=6 repeating units) => 3 Cellobiose  (cytosol)

Other Amino Acid Metabolism
1. Choline dehydrogenase (CHOLD), EC 1.1.1.1
   Choline + NAD+ => Betaine aldehyde + H+ + NADH  (cytosol)
   Genes: ABG83458_1

Other function
1. Choline dehydrogenase  FAD dependent (CHOLD2), EC 1.1.99.1
   Choline + FAD => Betaine aldehyde + FADH2  (cytosol)
   Genes: ABG83124_1

cyanophycin metabolism
1. Cyanophycinase (CYPHYC)
   2 H2O + Cyanophycin (multi-Larginyl-poli [L--aspartic acid]) polimer (n+2) => L-Arginine + L-Aspartate + Cyanophycin (multi-Larginyl-poli [L--aspartic acid]) polimer (n)  (cytosol)
   Genes: ABG82431_1
2. Cyanophycin sinthetase (CYPHYS)
   L-Arginine + L-Aspartate + 2 ATP + Cyanophycin (multi-Larginyl-poli [L--aspartic acid]) polimer (n) => 2 ADP + 2 H+ + 2 Phosphate + Cyanophycin (multi-Larginyl-poli [L--aspartic acid]) polimer (n+2)  (cytosol)
   Genes: ABG84712_1

Secondary transporters
1. 2-dehydro-3-deoxy-D-gluconate transport via proton symport, reversible (DDGLCNt2r)
   2-Dehydro-3-deoxy-D-gluconate [extracellular space] + H+ [extracellular space] <=> 2-Dehydro-3-deoxy-D-gluconate [cytosol] + H+ [cytosol]
2. D sorbitol transport in via proton symport (SBTt2)
   H+ [extracellular space] + D-Sorbitol [extracellular space] => H+ [cytosol] + D-Sorbitol [cytosol]
   Genes: ABG82315_1

Folate biosynthesis
1. Dihydroneopterin aldolase (DHNPA_1)
   Dihydroneopterin => Glycolaldehyde + 2 Amino 4 hydroxy 6 hydroxymethyl 7 8 dihydropteridine  (cytosol)
   Genes: ABG82369_1
2. Dihydropteroate synthase (DHPS)
   4-Aminobenzoate + 2 Amino 4 hydroxy 6 hydroxymethyl 7 8 dihydropteridine => Dihydropteroate + H2O  (cytosol)
   Genes: ABG82901_1

Riboflavin metabolism
1. GTP cyclohydrolase II (GTPCII)
   GTP + 3 H2O => Formate + 2 H+ + Diphosphate + 2 5 Diamino 6 hydroxy 4 5 phosphoribosylamino pyrimidine  (cytosol)
   Genes: ABG82360_1
2. Diaminohydroxyphosphoribosylaminopyrimidine deaminase (DHPPDA)
   H+ + H2O + 2 5 Diamino 6 hydroxy 4 5 phosphoribosylamino pyrimidine => 5-Amino-6-(5'-phosphoribosylamino)uracil + Ammonium  (cytosol)
   Genes: ABG83871_2

Teichoic acid biosynthesis
1. Glycerol-3-phosphate cytidylyltransferase (G3PCT), EC 2.7.7.39
   CTP + Glycerol 3-phosphate + H+ => Diphosphate + CDPglycerol  (cytosol)

Putative Transporters
1. 4-aminobutyrate/glutamate antiport (GLUABUTt7)
   4-Aminobutanoate [cytosol] + L-Glutamate [extracellular space] <=> L-Glutamate [cytosol] + 4-Aminobutanoate [extracellular space]
   Genes: ABG82616_1

Glyoxylate Metabolism
1. Glycerate kinase (GLYCK), EC 2.7.1.31
   ATP + (R)-Glycerate => 3-Phospho-D-glycerate + ADP + H+  (cytosol)
   Genes: ABG84352_1

Glyoxylate and dicarboxylate metabolism
1. Glycolate oxidase (GLYCTO1), EC 1.1.3.15
   Glycolate + O2 => Glyoxylate + Hydrogen peroxide  (cytosol)
   Genes: ABG83374_1

Calvin cycle/Pentose phosphate pathway
1. Glyoxalase I; Ni-dependent (GLYOX_1), EC 4.4.1.5
   (R)-S-Lactoylglutathione <=> Reduced glutathione + Methylglyoxal  (cytosol)
   Genes: ABG82225_1

Nitrite metabolism
1. Hydroxylamine reductase (HAMR), EC 1.7.99.1
   2 H+ + NADH + Hydroxylamine => H2O + NAD+ + Ammonium  (cytosol)
   Genes: ABG84951_1
2. NTRARz
   Nitrate + Reduced thioredoxin => H2O + Nitrite + Oxidized thioredoxin  (cytosol)
   Genes: ABG82865_1

Citric Acid Cycle
1. Malate dehydrogenase (MDH), EC 1.1.1.37
   L-Malate + NAD+ <=> H+ + NADH + Oxaloacetate  (cytosol)
   Genes: ABG84272_1
2. Succinyl-CoA synthetase (ADP-forming) (SUCOAS), EC 6.2.1.5
   ATP + CoA + Succinate <=> ADP + Phosphate + Succinyl-CoA  (cytosol)

Photosynthesis
1. Mehler reaction (MEHLER), EC 1.6.3.2
   H+ + NADPH + 0.5 O2 => H2O + NADP+  (cytosol)
   Genes: ABG83252_1

Wood Ljungadhl Pathway
1. 5,10-methylenetetrahydrofolate reductase (Ferredoxin) Electron bifurcating (MTHFR5)
   H+ + 5,10-Methylenetetrahydrofolate + 2 NADH + Ferredoxin (oxidized form 4:2) <=> 5-Methyltetrahydrofolate + 2 NAD+ + Ferredoxin (reduced form 4:2)  (cytosol)

Nicotinate and nicotinamide metabolism
1. NAPRTase (NAPRT), EC 2.4.2.11
   H+ + Nicotinate + 5-Phospho-alpha-D-ribose 1-diphosphate => Nicotinate D-ribonucleotide + Diphosphate  (cytosol)
   Genes: ABG83300_1

Biomass and maintenance functions
1. Nucleoside-triphosphatase (ATP) (NTP1), EC 3.6.4.9
   ATP + H2O => ADP + H+ + Phosphate  (cytosol)
   Genes: ABG82922_1 or ABG83562_1 or ABG84595_1 or ABG85010_1
2. ATP maintenance requirement (ATPM), EC 3.6.1.15, 3.6.1.3, 3.6.1.5
   ATP + H2O => ADP + H+ + Phosphate  (cytosol)
   Genes: none (spontaneous)

Nitrate Reduction Pathway
1. Nitrate reductase (ferredoxin) (NTRARf)
   2 H+ + Nitrate + Ferredoxin (reduced form 4:2) => H2O + Nitrite + Ferredoxin (oxidized form 4:2)  (cytosol)
   Genes: ABG83201_1 and ABG83777_1 and ABG84622_1
2. Nitrite Reductase (hydroxylamine forming) (NTRIR5)
   5 H+ + Nitrite + 2 Ferredoxin (reduced form 4:2) => H2O + 2 Ferredoxin (oxidized form 4:2) + Hydroxylamine  (cytosol)
   Genes: ABG82213_1 and ABG83185_1 and ABG85011_1

Amino Acid Metabolism
1. Pyridoxal-5-phosphate synthase (PLPS)
   Glyceraldehyde 3-phosphate + L-Glutamine + Alpha-D-Ribose 5-phosphate => L-Glutamate + H+ + 3 H2O + Phosphate + Pyridoxal 5'-phosphate  (cytosol)
2. Ornithine transacetylase (ORNTAC), EC 2.3.1.35
   N2-Acetyl-L-ornithine + L-Glutamate <=> N-Acetyl-L-glutamate + Ornithine  (cytosol)
   Genes: ABG83287_1

Gluconeogenesis
1. Pyruvate dehydrogenase (lipoamide) (PDHa), EC 1.2.4.1
   H+ + Pyruvate + Lipoamide => CO2 + S-Acetyldihydrolipoamide  (cytosol)
   Genes: ABG84495_1
2. Pyruvate dehydrogenase (dihydrolipoamide) reversible (PDHbr), EC 2.3.1.12
   CoA + S-Acetyldihydrolipoamide <=> Acetyl-CoA + Dihydrolipoamide  (cytosol)

TCA cycle
1. Pyruvate dehydrogenase (dihydrolipoamide dehydrogenase) reversible (PDHcr), EC 1.8.1.4
   NAD+ + Dihydrolipoamide => H+ + NADH + Lipoamide  (cytosol)
   Genes: ABG84495_1

Fatty Acid Metabolism
1. PLIPA1E180, EC 3.1.1.32
   H2O + Phosphatidylethanolamine (dioctadecanoyl, n-C18:0) => 2-Acyl-sn-glycero-3-phosphoethanolamine (n-C18:0) + H+ + Octadecanoate (n-C18:0)  (cytosol)

Anaplerotic Reactions
1. Inorganic diphosphatase (PPA), EC 3.6.1.1
   H2O + Diphosphate => H+ + 2 Phosphate  (cytosol)
   Genes: ABG83780_1 or ABG84329_1
2. Inorganic triphosphatase (PPA2), EC 3.6.1.25
   H2O + Inorganic triphosphate => H+ + Phosphate + Diphosphate  (cytosol)
   Genes: ABG83780_1

Histidine metabolism
1. Phosphoribosylpyrophosphate synthetase (PRPPS), EC 2.7.6.1
   ATP + Alpha-D-Ribose 5-phosphate <=> AMP + H+ + 5-Phospho-alpha-D-ribose 1-diphosphate  (cytosol)
   Genes: ABG82767_1 or ABG84114_1

Starch metabolism
1. Pullulane hydrolysis by alpha-1,6 pullulanase and ? (PULLe)
   399 H2O + Pullulan (n=1200 repeat units, alpha-1,4 and alph-1,6 bounds) => 400 Maltotriose  (extracellular space)
   Genes: ABG83674_1

Raffinose Metabolism
1. Raffinose hydrolyzing enzyme (RAFH), EC 3.2.1.26
   H2O + Raffinose => D-Fructose + Melibiose  (cytosol)
   Genes: ABG84876_1

Oxidoreduction of electron transfer metabolites
1. Succinyl-coA reductase (NADPH) (SSCOARy), EC 1.2.1.76
   H+ + NADPH + Succinyl-CoA <=> CoA + NADP+ + Succinic semialdehyde  (cytosol)
   Genes: ABG83154_1

Cofactor and Prosthetic Group Metabolism
1. Hydrogen peroxide reductase (thioredoxin) (THIORDXi), EC 1.11.1.16
   Hydrogen peroxide + Reduced thioredoxin => 2 H2O + Oxidized thioredoxin  (cytosol)
   Genes: ABG84917_1 or (ABG82596_1 and ABG85033_1) or (ABG84052_1 and ABG85033_1)

Thiamine metabolism
1. Thiaminase (TMN), EC 3.5.99.2
   H2O + Thiamin => 4-Amino-5-hydroxymethyl-2-methylpyrimidine + 4-Methyl-5-(2-hydroxyethyl)-thiazole + H+  (cytosol)
   Genes: ABG82620_1

Tryptophan metabolism
1. Tryptophan transaminase (TRPTA), EC 2.6.1.27
   2-Oxoglutarate + L-Tryptophan <=> L-Glutamate + Indolepyruvate  (cytosol)
   Genes: ABG83236_1 or ABG83926_1

Aminosugar metabolism
1. UDP-N-acetyl-D-glucosamine 2-epimerase (Hydrolysis) (UAG2EMA), EC 5.1.3.7
   H2O + UDP-N-acetyl-D-glucosamine => N-Acetyl-D-mannosamine + H+ + UDP  (cytosol)
   Genes: ABG82442_1

UREA CYCLE
1. Urease (UREA), EC 3.5.1.5
   2 H+ + H2O + Urea => CO2 + 2 Ammonium  (cytosol)